One subsystem of ecModel (SysBioChalmers/EnzymeConstrained_humanModels), a genome-scale metabolic model of Homo sapiens: 109 reactions and 14 genes.

- chondroitin sulfate A (GalNAc4S-GlcA) proteoglycan + H2O -> L-serine + chondroitin sulfate A (GalNAc4S-GlcA), free chain in the lysosome. HMR_7501, no gene assigned.
- chondroitin sulfate A (GalNAc4S-GlcA), free chain [lysosome] + H2O [lysosome] + 3.0799e-06 prot_P15848 [extracellular] -> chondroitin sulfate A (GalNAc4S-GlcA), degradation product 1 [lysosome] + H+ [lysosome] + sulfate [lysosome]. (No1), encoded by ARSB.
- chondroitin sulfate A (GalNAc4S-GlcA), degradation product 1 + H2O -> pmet_HMR_7504 in the lysosome. (arm), encoded by HEXB or HEXD or HEXA.
- 2.0032e-07 prot_P07686 [extracellular] + pmet_HMR_7504 [lysosome] -> chondroitin sulfate A (GalNAc4S-GlcA), degradation product 2 [lysosome] + N-acetylgalactosamine [lysosome]. (No1), encoded by HEXB.
- chondroitin sulfate A (GalNAc4S-GlcA), degradation product 2 [lysosome] + H2O [lysosome] + 1.0064e-06 prot_P08236 [extracellular] -> chondroitin sulfate A (GalNAc4S-GlcA), degradation product 3 [lysosome] + glucuronate [lysosome]. (No1), encoded by GUSB.
- chondroitin sulfate A (GalNAc4S-GlcA), degradation product 3 [lysosome] + H2O [lysosome] + 3.0799e-06 prot_P15848 [extracellular] -> chondroitin sulfate A (GalNAc4S-GlcA), degradation product 4 [lysosome] + H+ [lysosome] + sulfate [lysosome]. (No1), encoded by ARSB.
- chondroitin sulfate A (GalNAc4S-GlcA), degradation product 4 + H2O -> pmet_HMR_7507 in the lysosome. (arm), encoded by HEXB or HYAL2 or HYAL1 or HEXD or HYAL3 or HEXA.
- 2.0032e-07 prot_P07686 [extracellular] + pmet_HMR_7507 [lysosome] -> chondroitin sulfate A (GalNAc4S-GlcA), degradation product 5 [lysosome] + N-acetylgalactosamine [lysosome]. (No1), encoded by HEXB.
- 2.0966e-06 prot_Q12891 [extracellular] + pmet_HMR_7507 [lysosome] -> chondroitin sulfate A (GalNAc4S-GlcA), degradation product 5 [lysosome] + N-acetylgalactosamine [lysosome]. (No2), encoded by HYAL2.
- 2.0966e-06 prot_Q12794 [extracellular] + pmet_HMR_7507 [lysosome] -> chondroitin sulfate A (GalNAc4S-GlcA), degradation product 5 [lysosome] + N-acetylgalactosamine [lysosome]. (No3), encoded by HYAL1.
- 2.0032e-07 prot_Q8WVB3 [extracellular] + pmet_HMR_7507 [lysosome] -> chondroitin sulfate A (GalNAc4S-GlcA), degradation product 5 [lysosome] + N-acetylgalactosamine [lysosome]. (No4), encoded by HEXD.
- 2.0966e-06 prot_O43820 [extracellular] + pmet_HMR_7507 [lysosome] -> chondroitin sulfate A (GalNAc4S-GlcA), degradation product 5 [lysosome] + N-acetylgalactosamine [lysosome]. (No5), encoded by HYAL3.
- 2.0032e-07 prot_P06865 [extracellular] + pmet_HMR_7507 [lysosome] -> chondroitin sulfate A (GalNAc4S-GlcA), degradation product 5 [lysosome] + N-acetylgalactosamine [lysosome]. (No6), encoded by HEXA.
- 2.0032e-07 prot_Q8WVB3 [extracellular] + pmet_HMR_7504 [lysosome] -> chondroitin sulfate A (GalNAc4S-GlcA), degradation product 2 [lysosome] + N-acetylgalactosamine [lysosome]. (No2), encoded by HEXD.
- 2.0032e-07 prot_P06865 [extracellular] + pmet_HMR_7504 [lysosome] -> chondroitin sulfate A (GalNAc4S-GlcA), degradation product 2 [lysosome] + N-acetylgalactosamine [lysosome]. (No3), encoded by HEXA.
- chondroitin sulfate A (GalNAc4S-GlcA), free chain + 2 H2O -> pmet_HMR_7503 in the lysosome. (arm), encoded by HEXB or HYAL2 or HYAL1 or HEXD or HYAL3 or HEXA.
- 2.0032e-07 prot_P07686 [extracellular] + pmet_HMR_7503 [lysosome] -> chondroitin sulfate A (GalNAc4S-GlcA), degradation product 2 [lysosome] + H+ [lysosome] + N-acetylgalactosamine [lysosome] + sulfate [lysosome]. (No1), encoded by HEXB.
- pmet_HMR_7503 [lysosome] + 2.0966e-06 prot_Q12891 [extracellular] -> chondroitin sulfate A (GalNAc4S-GlcA), degradation product 2 [lysosome] + H+ [lysosome] + N-acetylgalactosamine [lysosome] + sulfate [lysosome]. (No2), encoded by HYAL2.
- pmet_HMR_7503 [lysosome] + 2.0966e-06 prot_Q12794 [extracellular] -> chondroitin sulfate A (GalNAc4S-GlcA), degradation product 2 [lysosome] + H+ [lysosome] + N-acetylgalactosamine [lysosome] + sulfate [lysosome]. (No3), encoded by HYAL1.
- 2.0032e-07 prot_Q8WVB3 [extracellular] + pmet_HMR_7503 [lysosome] -> chondroitin sulfate A (GalNAc4S-GlcA), degradation product 2 [lysosome] + H+ [lysosome] + N-acetylgalactosamine [lysosome] + sulfate [lysosome]. (No4), encoded by HEXD.
- pmet_HMR_7503 [lysosome] + 2.0966e-06 prot_O43820 [extracellular] -> chondroitin sulfate A (GalNAc4S-GlcA), degradation product 2 [lysosome] + H+ [lysosome] + N-acetylgalactosamine [lysosome] + sulfate [lysosome]. (No5), encoded by HYAL3.
- 2.0032e-07 prot_P06865 [extracellular] + pmet_HMR_7503 [lysosome] -> chondroitin sulfate A (GalNAc4S-GlcA), degradation product 2 [lysosome] + H+ [lysosome] + N-acetylgalactosamine [lysosome] + sulfate [lysosome]. (No6), encoded by HEXA.
- chondroitin sulfate B - dermatan sulfate (IdoA2S-GalNAc4S) proteoglycan + H2O -> L-serine + chondroitin sulfate B - dermatan sulfate (IdoA2S-GalNAc4S), free chain in the lysosome. HMR_7513, no gene assigned.
- chondroitin sulfate B - dermatan sulfate (IdoA2S-GalNAc4S), free chain [lysosome] + H2O [lysosome] + 3.0799e-06 prot_P15848 [extracellular] -> chondroitin sulfate B - dermatan sulfate (IdoA2S-GalNAc4S), degradation product 1 [lysosome] + H+ [lysosome] + sulfate [lysosome]. (No1), encoded by ARSB.
- chondroitin sulfate B - dermatan sulfate (IdoA2S-GalNAc4S), degradation product 1 + H2O -> pmet_HMR_7516 in the lysosome. (arm), encoded by HEXB or HEXD or HEXA.
- 2.0032e-07 prot_P07686 [extracellular] + pmet_HMR_7516 [lysosome] -> chondroitin sulfate B - dermatan sulfate (IdoA2S-GalNAc4S), degradation product 2 [lysosome] + N-acetylgalactosamine [lysosome]. (No1), encoded by HEXB.
- chondroitin sulfate B - dermatan sulfate (IdoA2S-GalNAc4S), degradation product 2 [lysosome] + H2O [lysosome] + 1.2569e-06 prot_P22304 [extracellular] -> chondroitin sulfate B - dermatan sulfate (IdoA2S-GalNAc4S), degradation product 3 [lysosome] + H+ [lysosome] + sulfate [lysosome]. (No1), encoded by IDS.
- chondroitin sulfate B - dermatan sulfate (IdoA2S-GalNAc4S), degradation product 3 [lysosome] + H2O [lysosome] + 0.00033467 prot_P35475 [extracellular] -> chondroitin sulfate A (GalNAc4S-GlcA), degradation product 3 [lysosome] + L-iduronic acid [lysosome]. (No1), encoded by IDUA.
- 2.0032e-07 prot_Q8WVB3 [extracellular] + pmet_HMR_7516 [lysosome] -> chondroitin sulfate B - dermatan sulfate (IdoA2S-GalNAc4S), degradation product 2 [lysosome] + N-acetylgalactosamine [lysosome]. (No2), encoded by HEXD.
- 2.0032e-07 prot_P06865 [extracellular] + pmet_HMR_7516 [lysosome] -> chondroitin sulfate B - dermatan sulfate (IdoA2S-GalNAc4S), degradation product 2 [lysosome] + N-acetylgalactosamine [lysosome]. (No3), encoded by HEXA.
- chondroitin sulfate B - dermatan sulfate (IdoA2S-GalNAc4S), free chain + 2 H2O -> pmet_HMR_7515 in the lysosome. (arm), encoded by HEXB or HYAL2 or HYAL1 or HEXD or HYAL3 or HEXA.
- 2.0032e-07 prot_P07686 [extracellular] + pmet_HMR_7515 [lysosome] -> chondroitin sulfate B - dermatan sulfate (IdoA2S-GalNAc4S), degradation product 2 [lysosome] + H+ [lysosome] + N-acetylgalactosamine [lysosome] + sulfate [lysosome]. (No1), encoded by HEXB.
- 2.0966e-06 prot_Q12891 [extracellular] + pmet_HMR_7515 [lysosome] -> chondroitin sulfate B - dermatan sulfate (IdoA2S-GalNAc4S), degradation product 2 [lysosome] + H+ [lysosome] + N-acetylgalactosamine [lysosome] + sulfate [lysosome]. (No2), encoded by HYAL2.
- 2.0966e-06 prot_Q12794 [extracellular] + pmet_HMR_7515 [lysosome] -> chondroitin sulfate B - dermatan sulfate (IdoA2S-GalNAc4S), degradation product 2 [lysosome] + H+ [lysosome] + N-acetylgalactosamine [lysosome] + sulfate [lysosome]. (No3), encoded by HYAL1.
- 2.0032e-07 prot_Q8WVB3 [extracellular] + pmet_HMR_7515 [lysosome] -> chondroitin sulfate B - dermatan sulfate (IdoA2S-GalNAc4S), degradation product 2 [lysosome] + H+ [lysosome] + N-acetylgalactosamine [lysosome] + sulfate [lysosome]. (No4), encoded by HEXD.
- 2.0966e-06 prot_O43820 [extracellular] + pmet_HMR_7515 [lysosome] -> chondroitin sulfate B - dermatan sulfate (IdoA2S-GalNAc4S), degradation product 2 [lysosome] + H+ [lysosome] + N-acetylgalactosamine [lysosome] + sulfate [lysosome]. (No5), encoded by HYAL3.
- 2.0032e-07 prot_P06865 [extracellular] + pmet_HMR_7515 [lysosome] -> chondroitin sulfate B - dermatan sulfate (IdoA2S-GalNAc4S), degradation product 2 [lysosome] + H+ [lysosome] + N-acetylgalactosamine [lysosome] + sulfate [lysosome]. (No6), encoded by HEXA.
- chondroitin sulfate C (GalNAc6S-GlcA) proteoglycan + H2O -> L-serine + chondroitin sulfate C (GalNAc6S-GlcA), free chain in the lysosome. HMR_7525, no gene assigned.
- chondroitin sulfate C (GalNAc6S-GlcA), free chain [lysosome] + H2O [lysosome] + 1.5632e-07 prot_P16278 [extracellular] + 1.5632e-07 prot_P10619 [extracellular] + 1.5632e-07 prot_Q99519 [extracellular] + 1.5632e-07 prot_P34059 [extracellular] -> chondroitin sulfate C (GalNAc6S-GlcA), degradation product 1 [lysosome] + H+ [lysosome] + sulfate [lysosome]. (No1), encoded by CTSA and GALNS and GLB1 and NEU1.
- chondroitin sulfate C (GalNAc6S-GlcA), degradation product 1 + H2O -> pmet_HMR_7528 in the lysosome. (arm), encoded by HEXB or HEXD or HEXA.
- 2.0032e-07 prot_P07686 [extracellular] + pmet_HMR_7528 [lysosome] -> chondroitin sulfate C (GalNAc6S-GlcA), degradation product 2 [lysosome] + N-acetylgalactosamine [lysosome]. (No1), encoded by HEXB.
- chondroitin sulfate C (GalNAc6S-GlcA), degradation product 2 [lysosome] + H2O [lysosome] + 1.0064e-06 prot_P08236 [extracellular] -> chondroitin sulfate C (GalNAc6S-GlcA), degradation product 3 [lysosome] + glucuronate [lysosome]. (No1), encoded by GUSB.
- chondroitin sulfate C (GalNAc6S-GlcA), degradation product 3 [lysosome] + H2O [lysosome] + 1.5632e-07 prot_P16278 [extracellular] + 1.5632e-07 prot_P10619 [extracellular] + 1.5632e-07 prot_Q99519 [extracellular] + 1.5632e-07 prot_P34059 [extracellular] -> chondroitin sulfate C (GalNAc6S-GlcA), degradation product 4 [lysosome] + H+ [lysosome] + sulfate [lysosome]. (No1), encoded by CTSA and GALNS and GLB1 and NEU1.
- chondroitin sulfate C (GalNAc6S-GlcA), degradation product 4 + H2O -> pmet_HMR_7532 in the lysosome. (arm), encoded by HEXB or HEXD or HEXA.
- 2.0032e-07 prot_P07686 [extracellular] + pmet_HMR_7532 [lysosome] -> chondroitin sulfate C (GalNAc6S-GlcA), degradation product 5 [lysosome] + N-acetylgalactosamine [lysosome]. (No1), encoded by HEXB.
- 2.0032e-07 prot_Q8WVB3 [extracellular] + pmet_HMR_7532 [lysosome] -> chondroitin sulfate C (GalNAc6S-GlcA), degradation product 5 [lysosome] + N-acetylgalactosamine [lysosome]. (No2), encoded by HEXD.
- 2.0032e-07 prot_P06865 [extracellular] + pmet_HMR_7532 [lysosome] -> chondroitin sulfate C (GalNAc6S-GlcA), degradation product 5 [lysosome] + N-acetylgalactosamine [lysosome]. (No3), encoded by HEXA.
- chondroitin sulfate C (GalNAc6S-GlcA), degradation product 3 + 2 H2O -> pmet_HMR_7531 in the lysosome. (arm), encoded by HEXB or HEXD or HEXA.
- 2.0032e-07 prot_P07686 [extracellular] + pmet_HMR_7531 [lysosome] -> chondroitin sulfate C (GalNAc6S-GlcA), degradation product 5 [lysosome] + H+ [lysosome] + N-acetylgalactosamine [lysosome] + sulfate [lysosome]. (No1), encoded by HEXB.
- 2.0032e-07 prot_Q8WVB3 [extracellular] + pmet_HMR_7531 [lysosome] -> chondroitin sulfate C (GalNAc6S-GlcA), degradation product 5 [lysosome] + H+ [lysosome] + N-acetylgalactosamine [lysosome] + sulfate [lysosome]. (No2), encoded by HEXD.
- 2.0032e-07 prot_P06865 [extracellular] + pmet_HMR_7531 [lysosome] -> chondroitin sulfate C (GalNAc6S-GlcA), degradation product 5 [lysosome] + H+ [lysosome] + N-acetylgalactosamine [lysosome] + sulfate [lysosome]. (No3), encoded by HEXA.
- 2.0032e-07 prot_Q8WVB3 [extracellular] + pmet_HMR_7528 [lysosome] -> chondroitin sulfate C (GalNAc6S-GlcA), degradation product 2 [lysosome] + N-acetylgalactosamine [lysosome]. (No2), encoded by HEXD.
- 2.0032e-07 prot_P06865 [extracellular] + pmet_HMR_7528 [lysosome] -> chondroitin sulfate C (GalNAc6S-GlcA), degradation product 2 [lysosome] + N-acetylgalactosamine [lysosome]. (No3), encoded by HEXA.
- chondroitin sulfate C (GalNAc6S-GlcA), free chain + 2 H2O -> pmet_HMR_7527 in the lysosome. (arm), encoded by HEXB or HEXD or HEXA.
- 2.0032e-07 prot_P07686 [extracellular] + pmet_HMR_7527 [lysosome] -> chondroitin sulfate C (GalNAc6S-GlcA), degradation product 2 [lysosome] + H+ [lysosome] + N-acetylgalactosamine [lysosome] + sulfate [lysosome]. (No1), encoded by HEXB.
- 2.0032e-07 prot_Q8WVB3 [extracellular] + pmet_HMR_7527 [lysosome] -> chondroitin sulfate C (GalNAc6S-GlcA), degradation product 2 [lysosome] + H+ [lysosome] + N-acetylgalactosamine [lysosome] + sulfate [lysosome]. (No2), encoded by HEXD.
- 2.0032e-07 prot_P06865 [extracellular] + pmet_HMR_7527 [lysosome] -> chondroitin sulfate C (GalNAc6S-GlcA), degradation product 2 [lysosome] + H+ [lysosome] + N-acetylgalactosamine [lysosome] + sulfate [lysosome]. (No3), encoded by HEXA.
- chondroitin sulfate D (GlcNAc6S-GlcA2S) proteoglycan + H2O -> L-serine + chondroitin sulfate D (GlcNAc6S-GlcA2S), free chain in the lysosome. HMR_7541, no gene assigned.
- chondroitin sulfate D (GlcNAc6S-GlcA2S), free chain [lysosome] + H2O [lysosome] + 1.5632e-07 prot_P16278 [extracellular] + 1.5632e-07 prot_P10619 [extracellular] + 1.5632e-07 prot_Q99519 [extracellular] + 1.5632e-07 prot_P34059 [extracellular] -> chondroitin sulfate D (GlcNAc6S-GlcA2S), degradation product 1 [lysosome] + H+ [lysosome] + sulfate [lysosome]. (No1), encoded by CTSA and GALNS and GLB1 and NEU1.
- chondroitin sulfate D (GlcNAc6S-GlcA2S), degradation product 1 + H2O -> pmet_HMR_7544 in the lysosome. (arm), encoded by HEXB or HEXD or HEXA.
- 2.0032e-07 prot_P07686 [extracellular] + pmet_HMR_7544 [lysosome] -> chondroitin sulfate D (GlcNAc6S-GlcA2S), degradation product 2 [lysosome] + N-acetylgalactosamine [lysosome]. (No1), encoded by HEXB.
- chondroitin sulfate D (GlcNAc6S-GlcA2S), degradation product 2 + H2O -> chondroitin sulfate D (GlcNAc6S-GlcA2S), degradation product 3 + H+ + sulfate in the lysosome. HMR_7545, no gene assigned.
- chondroitin sulfate D (GlcNAc6S-GlcA2S), degradation product 3 [lysosome] + H2O [lysosome] + 1.0064e-06 prot_P08236 [extracellular] -> chondroitin sulfate D (GlcNAc6S-GlcA2S), degradation product 4 [lysosome] + glucuronate [lysosome]. (No1), encoded by GUSB.
- chondroitin sulfate D (GlcNAc6S-GlcA2S), degradation product 4 [lysosome] + H2O [lysosome] + 1.5632e-07 prot_P16278 [extracellular] + 1.5632e-07 prot_P10619 [extracellular] + 1.5632e-07 prot_Q99519 [extracellular] + 1.5632e-07 prot_P34059 [extracellular] -> chondroitin sulfate D (GlcNAc6S-GlcA2S), degradation product 5 [lysosome] + H+ [lysosome] + sulfate [lysosome]. (No1), encoded by CTSA and GALNS and GLB1 and NEU1.
- chondroitin sulfate D (GlcNAc6S-GlcA2S), degradation product 5 + H2O -> pmet_HMR_7549 in the lysosome. (arm), encoded by HEXB or HEXD or HEXA.
- 2.0032e-07 prot_P07686 [extracellular] + pmet_HMR_7549 [lysosome] -> chondroitin sulfate D (GlcNAc6S-GlcA2S), degradation product 6 [lysosome] + N-acetylgalactosamine [lysosome]. (No1), encoded by HEXB.
- 2.0032e-07 prot_Q8WVB3 [extracellular] + pmet_HMR_7549 [lysosome] -> chondroitin sulfate D (GlcNAc6S-GlcA2S), degradation product 6 [lysosome] + N-acetylgalactosamine [lysosome]. (No2), encoded by HEXD.
- 2.0032e-07 prot_P06865 [extracellular] + pmet_HMR_7549 [lysosome] -> chondroitin sulfate D (GlcNAc6S-GlcA2S), degradation product 6 [lysosome] + N-acetylgalactosamine [lysosome]. (No3), encoded by HEXA.
- chondroitin sulfate D (GlcNAc6S-GlcA2S), degradation product 4 + 2 H2O -> pmet_HMR_7548 in the lysosome. (arm), encoded by HEXB or HEXD or HEXA.
- 2.0032e-07 prot_P07686 [extracellular] + pmet_HMR_7548 [lysosome] -> chondroitin sulfate D (GlcNAc6S-GlcA2S), degradation product 6 [lysosome] + H+ [lysosome] + N-acetylgalactosamine [lysosome] + sulfate [lysosome]. (No1), encoded by HEXB.
- 2.0032e-07 prot_Q8WVB3 [extracellular] + pmet_HMR_7548 [lysosome] -> chondroitin sulfate D (GlcNAc6S-GlcA2S), degradation product 6 [lysosome] + H+ [lysosome] + N-acetylgalactosamine [lysosome] + sulfate [lysosome]. (No2), encoded by HEXD.
- 2.0032e-07 prot_P06865 [extracellular] + pmet_HMR_7548 [lysosome] -> chondroitin sulfate D (GlcNAc6S-GlcA2S), degradation product 6 [lysosome] + H+ [lysosome] + N-acetylgalactosamine [lysosome] + sulfate [lysosome]. (No3), encoded by HEXA.
- 2.0032e-07 prot_Q8WVB3 [extracellular] + pmet_HMR_7544 [lysosome] -> chondroitin sulfate D (GlcNAc6S-GlcA2S), degradation product 2 [lysosome] + N-acetylgalactosamine [lysosome]. (No2), encoded by HEXD.
- 2.0032e-07 prot_P06865 [extracellular] + pmet_HMR_7544 [lysosome] -> chondroitin sulfate D (GlcNAc6S-GlcA2S), degradation product 2 [lysosome] + N-acetylgalactosamine [lysosome]. (No3), encoded by HEXA.
- chondroitin sulfate D (GlcNAc6S-GlcA2S), free chain + 2 H2O -> pmet_HMR_7543 in the lysosome. (arm), encoded by HEXB or HEXD or HEXA.
- 2.0032e-07 prot_P07686 [extracellular] + pmet_HMR_7543 [lysosome] -> chondroitin sulfate D (GlcNAc6S-GlcA2S), degradation product 2 [lysosome] + H+ [lysosome] + N-acetylgalactosamine [lysosome] + sulfate [lysosome]. (No1), encoded by HEXB.
- 2.0032e-07 prot_Q8WVB3 [extracellular] + pmet_HMR_7543 [lysosome] -> chondroitin sulfate D (GlcNAc6S-GlcA2S), degradation product 2 [lysosome] + H+ [lysosome] + N-acetylgalactosamine [lysosome] + sulfate [lysosome]. (No2), encoded by HEXD.
- 2.0032e-07 prot_P06865 [extracellular] + pmet_HMR_7543 [lysosome] -> chondroitin sulfate D (GlcNAc6S-GlcA2S), degradation product 2 [lysosome] + H+ [lysosome] + N-acetylgalactosamine [lysosome] + sulfate [lysosome]. (No3), encoded by HEXA.
- chondroitin sulfate E (GalNAc4,6diS-GlcA) proteoglycan + H2O -> L-serine + chondroitin sulfate E (GalNAc4,6diS-GlcA), free chain in the lysosome. HMR_7557, no gene assigned.
- chondroitin sulfate E (GalNAc4,6diS-GlcA), free chain [lysosome] + H2O [lysosome] + 3.0799e-06 prot_P15848 [extracellular] -> chondroitin sulfate E (GalNAc4,6diS-GlcA), degradation product 1 [lysosome] + H+ [lysosome] + sulfate [lysosome]. (No1), encoded by ARSB.
- chondroitin sulfate E (GalNAc4,6diS-GlcA), degradation product 1 [lysosome] + H2O [lysosome] + 1.5632e-07 prot_P16278 [extracellular] + 1.5632e-07 prot_P10619 [extracellular] + 1.5632e-07 prot_Q99519 [extracellular] + 1.5632e-07 prot_P34059 [extracellular] -> chondroitin sulfate E (GalNAc4,6diS-GlcA), degradation product 2 [lysosome] + H+ [lysosome] + sulfate [lysosome]. (No1), encoded by CTSA and GALNS and GLB1 and NEU1.
- chondroitin sulfate E (GalNAc4,6diS-GlcA), degradation product 2 + H2O -> pmet_HMR_7561 in the lysosome. (arm), encoded by HEXB or HEXD or HEXA.
- 2.0032e-07 prot_P07686 [extracellular] + pmet_HMR_7561 [lysosome] -> chondroitin sulfate E (GalNAc4,6diS-GlcA), degradation product 3 [lysosome] + N-acetylgalactosamine [lysosome]. (No1), encoded by HEXB.
- chondroitin sulfate E (GalNAc4,6diS-GlcA), degradation product 3 [lysosome] + H2O [lysosome] + 1.0064e-06 prot_P08236 [extracellular] -> chondroitin sulfate E (GalNAc4,6diS-GlcA), degradation product 4 [lysosome] + glucuronate [lysosome]. (No1), encoded by GUSB.
- chondroitin sulfate E (GalNAc4,6diS-GlcA), degradation product 4 + 3 H2O -> pmet_HMR_7563 in the lysosome. (arm), encoded by HEXB or HEXD or HEXA.
- 2.0032e-07 prot_P07686 [extracellular] + pmet_HMR_7563 [lysosome] -> chondroitin sulfate E (GalNAc4,6diS-GlcA), degradation product 7 [lysosome] + 2 H+ [lysosome] + N-acetylgalactosamine [lysosome] + 2 sulfate [lysosome]. (No1), encoded by HEXB.
- 2.0032e-07 prot_Q8WVB3 [extracellular] + pmet_HMR_7563 [lysosome] -> chondroitin sulfate E (GalNAc4,6diS-GlcA), degradation product 7 [lysosome] + 2 H+ [lysosome] + N-acetylgalactosamine [lysosome] + 2 sulfate [lysosome]. (No2), encoded by HEXD.
- 2.0032e-07 prot_P06865 [extracellular] + pmet_HMR_7563 [lysosome] -> chondroitin sulfate E (GalNAc4,6diS-GlcA), degradation product 7 [lysosome] + 2 H+ [lysosome] + N-acetylgalactosamine [lysosome] + 2 sulfate [lysosome]. (No3), encoded by HEXA.
- chondroitin sulfate E (GalNAc4,6diS-GlcA), degradation product 4 [lysosome] + H2O [lysosome] + 3.0799e-06 prot_P15848 [extracellular] -> chondroitin sulfate E (GalNAc4,6diS-GlcA), degradation product 5 [lysosome] + H+ [lysosome] + sulfate [lysosome]. (No1), encoded by ARSB.
- chondroitin sulfate E (GalNAc4,6diS-GlcA), degradation product 5 + H2O -> pmet_HMR_7565 in the lysosome. (arm), encoded by CTSA or HYAL2 or HYAL1 or GALNS or GLB1 or HYAL3.
- 1.5632e-07 prot_P10619 [extracellular] + pmet_HMR_7565 [lysosome] -> chondroitin sulfate E (GalNAc4,6diS-GlcA), degradation product 6 [lysosome] + H+ [lysosome] + sulfate [lysosome]. (No1), encoded by CTSA.
- chondroitin sulfate E (GalNAc4,6diS-GlcA), degradation product 6 + H2O -> pmet_HMR_7566 in the lysosome. (arm), encoded by HEXB or HEXD or HEXA.
- 2.0032e-07 prot_P07686 [extracellular] + pmet_HMR_7566 [lysosome] -> chondroitin sulfate E (GalNAc4,6diS-GlcA), degradation product 7 [lysosome] + N-acetylgalactosamine [lysosome]. (No1), encoded by HEXB.
- 2.0032e-07 prot_Q8WVB3 [extracellular] + pmet_HMR_7566 [lysosome] -> chondroitin sulfate E (GalNAc4,6diS-GlcA), degradation product 7 [lysosome] + N-acetylgalactosamine [lysosome]. (No2), encoded by HEXD.
- 2.0032e-07 prot_P06865 [extracellular] + pmet_HMR_7566 [lysosome] -> chondroitin sulfate E (GalNAc4,6diS-GlcA), degradation product 7 [lysosome] + N-acetylgalactosamine [lysosome]. (No3), encoded by HEXA.
- 2.0966e-06 prot_Q12891 [extracellular] + pmet_HMR_7565 [lysosome] -> chondroitin sulfate E (GalNAc4,6diS-GlcA), degradation product 6 [lysosome] + H+ [lysosome] + sulfate [lysosome]. (No2), encoded by HYAL2.
- 2.0966e-06 prot_Q12794 [extracellular] + pmet_HMR_7565 [lysosome] -> chondroitin sulfate E (GalNAc4,6diS-GlcA), degradation product 6 [lysosome] + H+ [lysosome] + sulfate [lysosome]. (No3), encoded by HYAL1.
- 5.1824e-05 prot_P34059 [extracellular] + pmet_HMR_7565 [lysosome] -> chondroitin sulfate E (GalNAc4,6diS-GlcA), degradation product 6 [lysosome] + H+ [lysosome] + sulfate [lysosome]. (No4), encoded by GALNS.
- 1.9069e-06 prot_P16278 [extracellular] + pmet_HMR_7565 [lysosome] -> chondroitin sulfate E (GalNAc4,6diS-GlcA), degradation product 6 [lysosome] + H+ [lysosome] + sulfate [lysosome]. (No5), encoded by GLB1.
- 2.0966e-06 prot_O43820 [extracellular] + pmet_HMR_7565 [lysosome] -> chondroitin sulfate E (GalNAc4,6diS-GlcA), degradation product 6 [lysosome] + H+ [lysosome] + sulfate [lysosome]. (No6), encoded by HYAL3.
- 2.0032e-07 prot_Q8WVB3 [extracellular] + pmet_HMR_7561 [lysosome] -> chondroitin sulfate E (GalNAc4,6diS-GlcA), degradation product 3 [lysosome] + N-acetylgalactosamine [lysosome]. (No2), encoded by HEXD.
- 2.0032e-07 prot_P06865 [extracellular] + pmet_HMR_7561 [lysosome] -> chondroitin sulfate E (GalNAc4,6diS-GlcA), degradation product 3 [lysosome] + N-acetylgalactosamine [lysosome]. (No3), encoded by HEXA.
- chondroitin sulfate E (GalNAc4,6diS-GlcA), free chain + 3 H2O -> pmet_HMR_7559 in the lysosome. (arm), encoded by HEXB or HYAL2 or HYAL1 or HEXD or HYAL3 or HEXA.
- 2.0032e-07 prot_P07686 [extracellular] + pmet_HMR_7559 [lysosome] -> chondroitin sulfate E (GalNAc4,6diS-GlcA), degradation product 3 [lysosome] + 2 H+ [lysosome] + N-acetylgalactosamine [lysosome] + 2 sulfate [lysosome]. (No1), encoded by HEXB.
- 2.0966e-06 prot_Q12891 [extracellular] + pmet_HMR_7559 [lysosome] -> chondroitin sulfate E (GalNAc4,6diS-GlcA), degradation product 3 [lysosome] + 2 H+ [lysosome] + N-acetylgalactosamine [lysosome] + 2 sulfate [lysosome]. (No2), encoded by HYAL2.
- 2.0966e-06 prot_Q12794 [extracellular] + pmet_HMR_7559 [lysosome] -> chondroitin sulfate E (GalNAc4,6diS-GlcA), degradation product 3 [lysosome] + 2 H+ [lysosome] + N-acetylgalactosamine [lysosome] + 2 sulfate [lysosome]. (No3), encoded by HYAL1.
- 2.0032e-07 prot_Q8WVB3 [extracellular] + pmet_HMR_7559 [lysosome] -> chondroitin sulfate E (GalNAc4,6diS-GlcA), degradation product 3 [lysosome] + 2 H+ [lysosome] + N-acetylgalactosamine [lysosome] + 2 sulfate [lysosome]. (No4), encoded by HEXD.
- 2.0966e-06 prot_O43820 [extracellular] + pmet_HMR_7559 [lysosome] -> chondroitin sulfate E (GalNAc4,6diS-GlcA), degradation product 3 [lysosome] + 2 H+ [lysosome] + N-acetylgalactosamine [lysosome] + 2 sulfate [lysosome]. (No5), encoded by HYAL3.
- 2.0032e-07 prot_P06865 [extracellular] + pmet_HMR_7559 [lysosome] -> chondroitin sulfate E (GalNAc4,6diS-GlcA), degradation product 3 [lysosome] + 2 H+ [lysosome] + N-acetylgalactosamine [lysosome] + 2 sulfate [lysosome]. (No6), encoded by HEXA.

Subsystem: Chondroitin sulfate degradation